One subsystem of AGORA2 Escherichia coli KTE16, a genome-scale metabolic model of Escherichia coli KTE16, version 2.01: 205 reactions and 80 genes (part 2 of 2).

104. anteisoheptadecanoyl-phosphatidylserine decarboxylase, EC 4.1.1.65
   H+ + Phosphatidylserine (14-methyl-hexadecanoyl, anteiso-C17) => CO2 + Phosphatidylethanolamine (14-methyl-hexadecanoyl, anteiso-C17)  (cytosol)
   Genes: WP_000934942.1 or WCY_RS22440

105. isotetradecanoyl-glycerol-3-phosphate O-acyltransferase, EC 2.3.1.15
   Glycerol 3-phosphate + H+ + fa1coa,Iso-C14:0 CoA Isotetradecanoyl-CoA => 1-isotetradecanoyl-sn-glycerol 3-phosphate (12-methyl-tridecanoyl, iso-C14) + CoA  (cytosol)
   Genes: (WP_001272796.1 or WCY_RS23110) or (WCY_RS04245 and WCY_RS15185)

106. isotetradecanoyl-1-acylglycerol-3-phosphate O-acyltransferase, EC 2.3.1.51
   1-isotetradecanoyl-sn-glycerol 3-phosphate (12-methyl-tridecanoyl, iso-C14) + fa1coa,Iso-C14:0 CoA Isotetradecanoyl-CoA => CoA + H+ + 1,2-diisotetradecanoyl-sn-glycerol 3-phosphate (12-methyl-tridecanoyl, iso-C14)  (cytosol)
   Genes: WCY_RS04485 or WP_001162829.1 or WP_000965712.1

107. isotetradecanoyl-phosphatidate cytidylyltransferase, EC 2.7.7.41
   CTP + H+ + 1,2-diisotetradecanoyl-sn-glycerol 3-phosphate (12-methyl-tridecanoyl, iso-C14) => CDP-1,2-diisotetradecanoylglycerol (12-methyl-tridecanoyl, iso-C14) + Diphosphate  (cytosol)
   Genes: WP_000922441.1 or WCY_RS20190

108. isotetradecanoyl-CDPdiacylglycerolsn-glycerol-3-phosphate 3-phosphatidyltransferase, EC 2.7.8.5
   CDP-1,2-diisotetradecanoylglycerol (12-methyl-tridecanoyl, iso-C14) + Glycerol 3-phosphate => CMP + H+ + Phosphatidylglycerophosphate (12-methyltridecanoyl, iso-C14)  (cytosol)
   Genes: WP_001160187.1 or WCY_RS11215

109. isotetradecanoyl-Phosphatidylglycerophosphate phosphohydrolase, EC 3.1.3.27
   H2O + Phosphatidylglycerophosphate (12-methyltridecanoyl, iso-C14) => Phosphatidylglycerol (12-methyltridecanoyl, iso-C14) + phosphate  (cytosol)
   Genes: (WCY_RS18605 or WP_000154049.1) or (WP_001256550.1 or WCY_RS14045)

110. isotetradecanoyl-CDPdiacylglycerol-serine O-phosphatidyltransferase, EC 2.7.8.8
   CDP-1,2-diisotetradecanoylglycerol (12-methyl-tridecanoyl, iso-C14) + L-serine => CMP + H+ + Phosphatidylserine (12-methyl-tridecanoyl, iso-C14)  (cytosol)
   Genes: WCY_RS07115

111. isotetradecanoyl-phosphatidylserine decarboxylase, EC 4.1.1.65
   H+ + Phosphatidylserine (12-methyl-tridecanoyl, iso-C14) => CO2 + Phosphatidylethanolamine (12-methyl-tridecanoyl, iso-C14)  (cytosol)
   Genes: WP_000934942.1 or WCY_RS22440

112. isopentadecanoyl-glycerol-3-phosphate O-acyltransferase, EC 2.3.1.15
   Glycerol 3-phosphate + H+ + fa3coa,Iso-C15:0 CoA Isopentadecanoyl-CoA => 1-isopentadecanoyl-sn-glycerol 3-phosphate (13-methyl-tetradecanoyl, iso-C15) + CoA  (cytosol)
   Genes: (WP_001272796.1 or WCY_RS23110) or (WCY_RS15185 and WCY_RS04245)

113. isopentadecanoyl-1-acylglycerol-3-phosphate O-acyltransferase, EC 2.3.1.51
   1-isopentadecanoyl-sn-glycerol 3-phosphate (13-methyl-tetradecanoyl, iso-C15) + fa3coa,Iso-C15:0 CoA Isopentadecanoyl-CoA => CoA + H+ + 1,2-diisopentadecanoyl-sn-glycerol 3-phosphate (13-methyl-tetradecanoyl, iso-C15)  (cytosol)
   Genes: WP_001162829.1 or WP_000965712.1 or WCY_RS04485

114. isopentadecanoyl-phosphatidate cytidylyltransferase, EC 2.7.7.41
   CTP + H+ + 1,2-diisopentadecanoyl-sn-glycerol 3-phosphate (13-methyl-tetradecanoyl, iso-C15) => CDP-1,2-diisopentadecanoylglycerol (13-methyl-tetradecanoyl, iso-C15) + Diphosphate  (cytosol)
   Genes: WP_000922441.1 or WCY_RS20190

115. isopentadecanoyl-CDPdiacylglycerolsn-glycerol-3-phosphate 3-phosphatidyltransferase, EC 2.7.8.5
   CDP-1,2-diisopentadecanoylglycerol (13-methyl-tetradecanoyl, iso-C15) + Glycerol 3-phosphate => CMP + H+ + Phosphatidylglycerophosphate (13-methyltetradecanoyl, iso-C15)  (cytosol)
   Genes: WCY_RS11215 or WP_001160187.1

116. isopentadecanoyl-Phosphatidylglycerophosphate phosphohydrolase, EC 3.1.3.27
   H2O + Phosphatidylglycerophosphate (13-methyltetradecanoyl, iso-C15) => Phosphatidylglycerol (13-methyltetradecanoyl, iso-C15) + phosphate  (cytosol)
   Genes: (WP_000154049.1 or WCY_RS18605) or (WP_001256550.1 or WCY_RS14045)

117. isopentadecanoyl-CDPdiacylglycerol-serine O-phosphatidyltransferase, EC 2.7.8.8
   CDP-1,2-diisopentadecanoylglycerol (13-methyl-tetradecanoyl, iso-C15) + L-serine => CMP + H+ + Phosphatidylserine (13-methyl-tetradecanoyl, iso-C15)  (cytosol)
   Genes: WCY_RS07115

118. isopentadecanoyl-phosphatidylserine decarboxylase, EC 4.1.1.65
   H+ + Phosphatidylserine (13-methyl-tetradecanoyl, iso-C15) => CO2 + Phosphatidylethanolamine (13-methyl-tetradecanoyl, iso-C15)  (cytosol)
   Genes: WCY_RS22440 or WP_000934942.1

119. isohexadecanoyl-glycerol-3-phosphate O-acyltransferase, EC 2.3.1.15
   Glycerol 3-phosphate + H+ + fa6coa,Iso-C16:0 CoA Isohexadecanoyl-CoA => 1-isohexadecanoyl-sn-glycerol 3-phosphate (14-methyl-pentadecanoyl, iso-C16) + CoA  (cytosol)
   Genes: (WCY_RS23110 or WP_001272796.1) or (WCY_RS15185 and WCY_RS04245)

120. isohexadecanoyl-1-acylglycerol-3-phosphate O-acyltransferase, EC 2.3.1.51
   1-isohexadecanoyl-sn-glycerol 3-phosphate (14-methyl-pentadecanoyl, iso-C16) + fa6coa,Iso-C16:0 CoA Isohexadecanoyl-CoA => CoA + H+ + 1,2-diisohexadecanoyl-sn-glycerol 3-phosphate (14-methyl-pentadecanoyl, iso-C16)  (cytosol)
   Genes: WCY_RS04485 or WP_001162829.1 or WP_000965712.1

121. isohexadecanoyl-phosphatidate cytidylyltransferase, EC 2.7.7.41
   CTP + H+ + 1,2-diisohexadecanoyl-sn-glycerol 3-phosphate (14-methyl-pentadecanoyl, iso-C16) => CDP-1,2-diisohexadecanoylglycerol (14-methyl-pentadecanoyl, iso-C16) + Diphosphate  (cytosol)
   Genes: WP_000922441.1 or WCY_RS20190

122. isohexadecanoyl-CDPdiacylglycerolsn-glycerol-3-phosphate 3-phosphatidyltransferase, EC 2.7.8.5
   CDP-1,2-diisohexadecanoylglycerol (14-methyl-pentadecanoyl, iso-C16) + Glycerol 3-phosphate => CMP + H+ + Phosphatidylglycerophosphate (14-methylpentadecanoyl, iso-C16)  (cytosol)
   Genes: WP_001160187.1 or WCY_RS11215

123. isohexadecanoyl-Phosphatidylglycerophosphate phosphohydrolase, EC 3.1.3.27
   H2O + Phosphatidylglycerophosphate (14-methylpentadecanoyl, iso-C16) => Phosphatidylglycerol (14-methylpentadecanoyl, iso-C16) + phosphate  (cytosol)
   Genes: (WP_000154049.1 or WCY_RS18605) or (WCY_RS14045 or WP_001256550.1)

124. isohexadecanoyl-CDPdiacylglycerol-serine O-phosphatidyltransferase, EC 2.7.8.8
   CDP-1,2-diisohexadecanoylglycerol (14-methyl-pentadecanoyl, iso-C16) + L-serine => CMP + H+ + Phosphatidylserine (14-methyl-pentadecanoyl, iso-C16)  (cytosol)
   Genes: WCY_RS07115

125. isohexadecanoyl-phosphatidylserine decarboxylase, EC 4.1.1.65
   H+ + Phosphatidylserine (14-methyl-pentadecanoyl, iso-C16) => CO2 + Phosphatidylethanolamine (14-methyl-pentadecanoyl, iso-C16)  (cytosol)
   Genes: WP_000934942.1 or WCY_RS22440

126. isoheptadecanoyl-glycerol-3-phosphate O-acyltransferase, EC 2.3.1.15
   Glycerol 3-phosphate + fa11coa, Iso-C17:0 CoA Isoheptadecanoyl-CoA => 1-isoheptadecanoyl-sn-glycerol 3-phosphate (15-methyl-hexadecanoyl, iso-C17) + CoA  (cytosol)
   Genes: (WCY_RS23110 or WP_001272796.1) or (WCY_RS15185 and WCY_RS04245)

127. isoheptadecanoyl-1-acylglycerol-3-phosphate O-acyltransferase, EC 2.3.1.51
   1-isoheptadecanoyl-sn-glycerol 3-phosphate (15-methyl-hexadecanoyl, iso-C17) + fa11coa, Iso-C17:0 CoA Isoheptadecanoyl-CoA => CoA + 1,2-diisoheptadecanoyl-sn-glycerol 3-phosphate (15-methyl-hexadecanoyl, iso-C17)  (cytosol)
   Genes: WP_000965712.1 or WP_001162829.1 or WCY_RS04485

128. isoheptadecanoyl-phosphatidate cytidylyltransferase, EC 2.7.7.41
   CTP + H+ + 1,2-diisoheptadecanoyl-sn-glycerol 3-phosphate (15-methyl-hexadecanoyl, iso-C17) => CDP-1,2-diisoheptadecanoylglycerol (15-methyl-hexadecanoyl, iso-C17) + Diphosphate  (cytosol)
   Genes: WP_000922441.1 or WCY_RS20190

129. isoheptadecanoyl-CDPdiacylglycerolsn-glycerol-3-phosphate 3-phosphatidyltransferase, EC 2.7.8.5
   CDP-1,2-diisoheptadecanoylglycerol (15-methyl-hexadecanoyl, iso-C17) + Glycerol 3-phosphate => CMP + H+ + Phosphatidylglycerophosphate (15-methyl-hexadecanoyl, iso-C17)  (cytosol)
   Genes: WCY_RS11215 or WP_001160187.1

130. isoheptadecanoyl-Phosphatidylglycerophosphate phosphohydrolase, EC 3.1.3.27
   H2O + Phosphatidylglycerophosphate (15-methyl-hexadecanoyl, iso-C17) => Phosphatidylglycerol (15-methyl-hexadecanoyl, iso-C17) + phosphate  (cytosol)
   Genes: (WCY_RS18605 or WP_000154049.1) or (WCY_RS14045 or WP_001256550.1)

131. isoheptadecanoyl-CDPdiacylglycerol-serine O-phosphatidyltransferase, EC 2.7.8.8
   CDP-1,2-diisoheptadecanoylglycerol (15-methyl-hexadecanoyl, iso-C17) + L-serine => CMP + H+ + Phosphatidylserine (15-methyl-hexadecanoyl, iso-C17)  (cytosol)
   Genes: WCY_RS07115

132. isoheptadecanoyl-phosphatidylserine decarboxylase, EC 4.1.1.65
   H+ + Phosphatidylserine (15-methyl-hexadecanoyl, iso-C17) => CO2 + Phosphatidylethanolamine (15-methyl-hexadecanoyl, iso-C17)  (cytosol)
   Genes: WCY_RS22440 or WP_000934942.1

133. glycerol-3-phosphate cytidylyltransferase, EC 2.7.7.39
   CTP + Glycerol 3-phosphate + H+ => CDPglycerol + Diphosphate  (cytosol)
   Genes: WCY_RS19705 or WP_000859538.1

134. Glycerol-3-Phosphate Dehydrogenase (NAD), EC 1.1.1.94
   Glycerol 3-phosphate + NAD+ <=> Dihydroxyacetone phosphate + H+ + NADH  (cytosol)
   Genes: WCY_RS01290 or WCY_RS01290

135. Alkaline Phosphatase, EC 3.1.3.1
   Dihydroxyacetone phosphate + H2O => glycerone + phosphate  (cytosol)
   Genes: WCY_RS18770 or WP_001295821.1

136. Acyl-CoA:glycerone-phosphate O-acyltransferase
   Acyl coenzyme A + Dihydroxyacetone phosphate <=> 1-acylglycerone 3-phosphate(2-) + CoA + H+  (cytosol)
   Genes: WP_001122785.1 or WCY_RS23280

137. glycerol-3-phosphate dehydrogenase (NADP), EC 1.1.1.94
   Glycerol 3-phosphate + NADP+ => Dihydroxyacetone phosphate + H+ + NADPH  (cytosol)
   Genes: WCY_RS01290 or WCY_RS01290

138. glycerol-3-phosphate dehydrogenase (ubiquinone-8), EC 1.1.99.5
   Glycerol 3-phosphate + Ubiquinone-8 => Dihydroxyacetone phosphate + Ubiquinol-8  (cytosol)
   Genes: WP_000448157.1

139. glycerol-3-phosphate dehydrogenase (menaquinone-8), EC 1.1.99.5
   Glycerol 3-phosphate + Menaquinone 8 => Dihydroxyacetone phosphate + Menaquinol 8  (cytosol)
   Genes: WCY_RS02245 or (WCY_RS09205 and (WP_001209935.1 or WCY_RS09200))

140. glycerol-3-phosphate dehydrogenase (demethylmenaquinone-8), EC 1.1.99.5
   2-Demethylmenaquinone 8 + Glycerol 3-phosphate => 2-Demethylmenaquinol 8 + Dihydroxyacetone phosphate  (cytosol)
   Genes: WCY_RS02245 or (WCY_RS09205 and (WP_001209935.1 or WCY_RS09200))

141. glycerol 3 phosphate dehydrogenase FAD irreversible
   FAD + Glycerol 3-phosphate => Dihydroxyacetone phosphate + FADH2  (cytosol)
   Genes: (WCY_RS09200 or WP_001209935.1) or WCY_RS02245 or WCY_RS09205 or WP_000448157.1

142. Phosphatidylserine syntase (n-C14:0), EC 2.7.8.8
   CDP-1,2-ditetradecanoylglycerol + L-serine => CMP + H+ + phosphatidylserine (ditetradecanoyl, n-C14:0)  (cytosol)
   Genes: WCY_RS07115

143. Phosphatidylserine decarboxylase (n-C14:0), EC 4.1.1.65
   H+ + phosphatidylserine (ditetradecanoyl, n-C14:0) => CO2 + phosphatidylethanolamine (ditetradecanoyl, n-C14:0)  (cytosol)
   Genes: WCY_RS22440 or WP_000934942.1

144. N-Acyl-L-amino-acid amidohydrolase
   N-Acyl-L-amino acid + H2O <=> R total + H+ + L-2-Amino acid  (cytosol)
   Genes: WP_001277801.1

145. 6-carboxyhexanoate-CoA ligase, EC 6.2.1.14
   ATP + CoA + Pimelate => AMP + Pimeloyl-CoA + Diphosphate  (cytosol)

146. diacylglycerol kinase (n-C12:0), EC 2.7.1.107
   1,2-Diacyl-sn-glycerol (didodecanoyl, n-C12:0) + ATP => ADP + H+ + 1,2-didodecanoyl-sn-glycerol 3-phosphate  (cytosol)
   Genes: WP_000002907.1 or WCY_RS23105

147. diacylglycerol kinase (n-C14:0), EC 2.7.1.107
   1,2-Diacyl-sn-glycerol (ditetradecanoyl, n-C14:0) + ATP => ADP + H+ + 1,2-ditetradecanoyl-sn-glycerol 3-phosphate  (cytosol)
   Genes: WCY_RS23105 or WP_000002907.1

148. diacylglycerol kinase (n-C14:1), EC 2.7.1.107
   1,2-Diacyl-sn-glycerol (ditetradec-7-enoyl, n-C14:1) + ATP => ADP + H+ + 1,2-ditetradec-7-enoyl-sn-glycerol 3-phosphate  (cytosol)
   Genes: WP_000002907.1 or WCY_RS23105

149. diacylglycerol kinase (n-C16:0), EC 2.7.1.107
   1,2-Diacyl-sn-glycerol (dihexadecanoyl, n-C16:0) + ATP => ADP + H+ + 1,2-dihexadecanoyl-sn-glycerol 3-phosphate  (cytosol)
   Genes: WP_000002907.1 or WCY_RS23105

150. diacylglycerol kinase (n-C16:1), EC 2.7.1.107
   1,2-Diacyl-sn-glycerol (dihexadec-9-enoyl, n-C16:1) + ATP => ADP + H+ + 1,2-dihexadec-9-enoyl-sn-glycerol 3-phosphate  (cytosol)
   Genes: WP_000002907.1 or WCY_RS23105

151. diacylglycerol kinase (n-C18:0), EC 2.7.1.107
   1,2-Diacyl-sn-glycerol (dioctadecanoyl, n-C18:0) + ATP => ADP + H+ + 1,2-dioctadecanoyl-sn-glycerol 3-phosphate  (cytosol)
   Genes: WP_000002907.1 or WCY_RS23105

152. diacylglycerol kinase (n-C18:1), EC 2.7.1.107
   1,2-Diacyl-sn-glycerol (dioctadec-11-enoyl, n-C18:1) + ATP => ADP + H+ + 1,2-dioctadec-11-enoyl-sn-glycerol 3-phosphate  (cytosol)
   Genes: WCY_RS23105 or WP_000002907.1

153. Ethanolamine-Phosphate Cytidylyltransferase, EC 2.7.7.14
   (2-Aminoethyl)phosphonate + CTP + H+ => CMP-2-aminoethylphosphonate + Diphosphate  (cytosol)
   Genes: WCY_RS17685

154. Glycerophosphodiester Phosphodiesterase (Glycerophosphocholine), EC 3.1.4.2, 3.1.4.46
   sn-Glycero-3-phosphocholine + H2O => Choline + Glycerol 3-phosphate + H+  (cytosol)
   Genes: (WP_000073619.1 or WCY_RS02100 or WP_000779093.1) or WCY_RS09215

155. Choline dehydrogenase (NADP)
   Choline + NADP+ <=> betaine aldehyde + H+ + NADPH  (cytosol)
   Genes: WP_000737378.1 or WCY_RS13355 or WP_000234751.1 or WCY_RS17510 or WCY_RS23975 or WP_001058819.1 or WCY_RS14235 or WCY_RS01380 or WCY_RS18950 or WCY_RS21925

156. Phosphatidylcholine:Sterol O-Acyltransferase, EC 2.3.1.43
   cholesterol + Phosphatidylcholine => lysophosphatidylcholine + cholesterol ester  (cytosol)
   Genes: WP_000638121.1 or WCY_RS16850 or WP_000524990.1

157. Lysolecithin 2,3-acylmutase
   2-Acyl-Sn-Glycero-3-Phosphocholine <=> lysophosphatidylcholine  (cytosol)
   Genes: WCY_RS03715 or WP_000071162.1

158. anteisoheptadecanoyl-Diacylglycerol kinase, EC 2.7.1.107
   1,2-Dianteisoheptadecanoyl-sn-glycerol + ATP => ADP + H+ + 1,2-dianteisoheptadecanoyl-sn-glycerol 3-phosphate (14-methyl-hexadecanoyl, anteiso-C17)  (cytosol)
   Genes: WP_000002907.1 or WCY_RS23105

159. anteisopentadecanoyl-Diacylglycerol kinase, EC 2.7.1.107
   1,2-Dianteisopentadecanoyl-sn-glycerol + ATP => ADP + H+ + 1,2-dianteisopentadecanoyl-sn-glycerol 3-phosphate (12-methyl-tetradecanoyl, anteiso-C15)  (cytosol)
   Genes: WCY_RS23105 or WP_000002907.1

160. isoheptadecanoyl-Diacylglycerol kinase, EC 2.7.1.107
   1,2-Diisoheptadecanoyl-sn-glycerol + ATP => ADP + H+ + 1,2-diisoheptadecanoyl-sn-glycerol 3-phosphate (15-methyl-hexadecanoyl, iso-C17)  (cytosol)
   Genes: WCY_RS23105 or WP_000002907.1

161. isohexadecanoyl-Diacylglycerol kinase, EC 2.7.1.107
   1,2-Diisohexadecanoyl-sn-glycerol + ATP => ADP + H+ + 1,2-diisohexadecanoyl-sn-glycerol 3-phosphate (14-methyl-pentadecanoyl, iso-C16)  (cytosol)
   Genes: WP_000002907.1 or WCY_RS23105

162. isopentadecanoyl-Diacylglycerol kinase, EC 2.7.1.107
   1,2-Diisopentadecanoyl-sn-glycerol + ATP => ADP + H+ + 1,2-diisopentadecanoyl-sn-glycerol 3-phosphate (13-methyl-tetradecanoyl, iso-C15)  (cytosol)
   Genes: WCY_RS23105 or WP_000002907.1

163. isotetradecanoyl-Diacylglycerol kinase, EC 2.7.1.107
   1,2-Diisotetradecanoyl-sn-glycerol + ATP => ADP + H+ + 1,2-diisotetradecanoyl-sn-glycerol 3-phosphate (12-methyl-tridecanoyl, iso-C14)  (cytosol)
   Genes: WCY_RS23105 or WP_000002907.1

164. Lysophospholipase L1 (2-acylglycerophosphoethanolamine, n-C12:0), EC 3.1.1.5
   1-Acyl-sn-glycero-3-phosphoethanolamine (n-C12:0) + H2O => laurate + sn-Glycero-3-phosphoethanolamine + H+  (cytosol)
   Genes: WP_000487668.1 or WCY_RS00225

165. Glycerophosphodiester phosphodiesterase (Glycerophosphoethanolamine), EC 3.1.4.46
   sn-Glycero-3-phosphoethanolamine + H2O => Ethanolamine + Glycerol 3-phosphate + H+  (cytosol)
   Genes: (WP_000073619.1 or WCY_RS02100 or WP_000779093.1) or WCY_RS09215

166. Lysophospholipase L1 (2-acylglycerophosphoethanolamine, n-C14:0), EC 3.1.1.5
   1-Acyl-sn-glycero-3-phosphoethanolamine (n-C14:0) + H2O => sn-Glycero-3-phosphoethanolamine + H+ + tetradecanoate (n-C14:0)  (cytosol)
   Genes: WP_000487668.1 or WCY_RS00225

167. Lysophospholipase L1 (2-acylglycerophosphoethanolamine, n-C14:1), EC 3.1.1.5
   1-Acyl-sn-glycero-3-phosphoethanolamine (n-C14:1) + H2O => sn-Glycero-3-phosphoethanolamine + H+ + tetradecenoate (n-C14:1)  (cytosol)
   Genes: WP_000487668.1 or WCY_RS00225

168. Lysophospholipase L1 (2-acylglycerophosphoethanolamine, n-C16:0), EC 3.1.1.5
   1-Acyl-sn-glycero-3-phosphoethanolamine (n-C16:0) + H2O => sn-Glycero-3-phosphoethanolamine + H+ + Hexadecanoate (n-C16:0)  (cytosol)
   Genes: WP_000487668.1 or WCY_RS00225

169. Lysophospholipase L1 (2-acylglycerophosphoethanolamine, n-C16:1), EC 3.1.1.5
   1-Acyl-sn-glycero-3-phosphoethanolamine (n-C16:1) + H2O => sn-Glycero-3-phosphoethanolamine + H+ + Hexadecenoate (n-C16:1)  (cytosol)
   Genes: WP_000487668.1 or WCY_RS00225

170. Lysophospholipase L1 (2-acylglycerophosphoethanolamine, n-C18:0), EC 3.1.1.5
   1-Acyl-sn-glycero-3-phosphoethanolamine (n-C18:0) + H2O => sn-Glycero-3-phosphoethanolamine + H+ + octadecanoate (n-C18:0)  (cytosol)
   Genes: WCY_RS00225 or WP_000487668.1

171. Lysophospholipase L1 (2-acylglycerophosphoethanolamine, n-C18:1), EC 3.1.1.5
   1-Acyl-sn-glycero-3-phosphoethanolamine (n-C18:1) + H2O => sn-Glycero-3-phosphoethanolamine + H+ + octadecenoate (n-C18:1)  (cytosol)
   Genes: WP_000487668.1 or WCY_RS00225

172. Lysophospholipase L1 (2-acylglycerophosphoglycerol, n-C12:0), EC 3.1.1.5
   1-Acyl-sn-glycero-3-phosphoglycerol (n-C12:0) + H2O => laurate + Glycerophosphoglycerol + H+  (cytosol)
   Genes: WP_000487668.1 or WCY_RS00225

173. Glycerophosphodiester phosphodiesterase (Glycerophosphoglycerol), EC 3.1.4.46
   Glycerophosphoglycerol + H2O => Glycerol 3-phosphate + Glycerol + H+  (cytosol)
   Genes: (WP_000779093.1 or WCY_RS02100 or WP_000073619.1) or WCY_RS09215

174. Lysophospholipase L1 (2-acylglycerophosphoglycerol, n-C14:0), EC 3.1.1.5
   1-Acyl-sn-glycero-3-phosphoglycerol (n-C14:0) + H2O => Glycerophosphoglycerol + H+ + tetradecanoate (n-C14:0)  (cytosol)
   Genes: WCY_RS00225 or WP_000487668.1

175. Lysophospholipase L1 (2-acylglycerophosphoglycerol, n-C14:1), EC 3.1.1.5
   1-Acyl-sn-glycero-3-phosphoglycerol (n-C14:1) + H2O => Glycerophosphoglycerol + H+ + tetradecenoate (n-C14:1)  (cytosol)
   Genes: WCY_RS00225 or WP_000487668.1

176. Lysophospholipase L1 (2-acylglycerophosphoglycerol, n-C16:0), EC 3.1.1.5
   1-Acyl-sn-glycero-3-phosphoglycerol (n-C16:0) + H2O => Glycerophosphoglycerol + H+ + Hexadecanoate (n-C16:0)  (cytosol)
   Genes: WCY_RS00225 or WP_000487668.1

177. Lysophospholipase L1 (2-acylglycerophosphoglycerol, n-C16:1), EC 3.1.1.5
   1-Acyl-sn-glycero-3-phosphoglycerol (n-C16:1) + H2O => Glycerophosphoglycerol + H+ + Hexadecenoate (n-C16:1)  (cytosol)
   Genes: WCY_RS00225 or WP_000487668.1

178. Lysophospholipase L1 (2-acylglycerophosphoglycerol, n-C18:0), EC 3.1.1.5
   1-Acyl-sn-glycero-3-phosphoglycerol (n-C18:0) + H2O => Glycerophosphoglycerol + H+ + octadecanoate (n-C18:0)  (cytosol)
   Genes: WP_000487668.1 or WCY_RS00225

179. Lysophospholipase L1 (2-acylglycerophosphoglycerol, n-C18:1), EC 3.1.1.5
   1-Acyl-sn-glycero-3-phosphoglycerol (n-C18:1) + H2O => Glycerophosphoglycerol + H+ + octadecenoate (n-C18:1)  (cytosol)
   Genes: WCY_RS00225 or WP_000487668.1

180. Lysophospholipase L2 (2-acylglycerophosphotidate, n-C12:0), EC 3.1.1.5
   2-dodecanoyl-sn-glycerol 3-phosphate + H2O => laurate + Glycerol 3-phosphate + 2 H+  (cytosol)
   Genes: WCY_RS00225 or WP_000487668.1

181. Lysophospholipase L2 (2-acylglycerophosphotidate, n-C14:0), EC 3.1.1.5
   2-tetradecanoyl-sn-glycerol 3-phosphate + H2O => Glycerol 3-phosphate + 2 H+ + tetradecanoate (n-C14:0)  (cytosol)
   Genes: WP_000487668.1 or WCY_RS00225

182. Lysophospholipase L2 (2-acylglycerophosphotidate, n-C14:1), EC 3.1.1.5
   2-tetradec-7-enoyl-sn-glycerol 3-phosphate + H2O => Glycerol 3-phosphate + 2 H+ + tetradecenoate (n-C14:1)  (cytosol)
   Genes: WCY_RS00225 or WP_000487668.1

183. Lysophospholipase L2 (2-acylglycerophosphotidate, n-C16:0), EC 3.1.1.5
   2-hexadecanoyl-sn-glycerol 3-phosphate + H2O => Glycerol 3-phosphate + 2 H+ + Hexadecanoate (n-C16:0)  (cytosol)
   Genes: WCY_RS00225 or WP_000487668.1

184. Lysophospholipase L2 (2-acylglycerophosphotidate, n-C16:1), EC 3.1.1.5
   2-hexadec-9-enoyl-sn-glycerol 3-phosphate + H2O => Glycerol 3-phosphate + 2 H+ + Hexadecenoate (n-C16:1)  (cytosol)
   Genes: WCY_RS00225 or WP_000487668.1

185. Lysophospholipase L2 (2-acylglycerophosphotidate, n-C18:0), EC 3.1.1.5
   2-octadecanoyl-sn-glycerol 3-phosphate + H2O => Glycerol 3-phosphate + 2 H+ + octadecanoate (n-C18:0)  (cytosol)
   Genes: WP_000487668.1 or WCY_RS00225

186. Lysophospholipase L2 (2-acylglycerophosphotidate, n-C18:1), EC 3.1.1.5
   2-octadec-11-enoyl-sn-glycerol 3-phosphate + H2O => Glycerol 3-phosphate + 2 H+ + octadecenoate (n-C18:1)  (cytosol)
   Genes: WP_000487668.1 or WCY_RS00225

187. Lysophospholipase L2 (2-acylglycerophosphoethanolamine, n-C12:0), EC 3.1.1.5
   2-Acyl-sn-glycero-3-phosphoethanolamine (n-C12:0) + H2O => laurate + sn-Glycero-3-phosphoethanolamine + H+  (cytosol)
   Genes: WP_000487668.1 or WCY_RS00225

188. Lysophospholipase L2 (2-acylglycerophosphoethanolamine, n-C14:0), EC 3.1.1.5
   2-Acyl-sn-glycero-3-phosphoethanolamine (n-C14:0) + H2O => sn-Glycero-3-phosphoethanolamine + H+ + tetradecanoate (n-C14:0)  (cytosol)
   Genes: WP_000487668.1 or WCY_RS00225

189. Lysophospholipase L2 (2-acylglycerophosphoethanolamine, n-C14:1), EC 3.1.1.5
   2-Acyl-sn-glycero-3-phosphoethanolamine (n-C14:1) + H2O => sn-Glycero-3-phosphoethanolamine + H+ + tetradecenoate (n-C14:1)  (cytosol)
   Genes: WP_000487668.1 or WCY_RS00225

190. Lysophospholipase L2 (2-acylglycerophosphoethanolamine, n-C16:0), EC 3.1.1.5
   2-Acyl-sn-glycero-3-phosphoethanolamine (n-C16:0) + H2O => sn-Glycero-3-phosphoethanolamine + H+ + Hexadecanoate (n-C16:0)  (cytosol)
   Genes: WP_000487668.1 or WCY_RS00225

191. Lysophospholipase L2 (2-acylglycerophosphoethanolamine, n-C16:1), EC 3.1.1.5
   2-Acyl-sn-glycero-3-phosphoethanolamine (n-C16:1) + H2O => sn-Glycero-3-phosphoethanolamine + H+ + Hexadecenoate (n-C16:1)  (cytosol)
   Genes: WCY_RS00225 or WP_000487668.1

192. Lysophospholipase L2 (2-acylglycerophosphoethanolamine, n-C18:0), EC 3.1.1.5
   2-Acyl-sn-glycero-3-phosphoethanolamine (n-C18:0) + H2O => sn-Glycero-3-phosphoethanolamine + H+ + octadecanoate (n-C18:0)  (cytosol)
   Genes: WCY_RS00225 or WP_000487668.1

193. Lysophospholipase L2 (2-acylglycerophosphoethanolamine, n-C18:1), EC 3.1.1.5
   2-Acyl-sn-glycero-3-phosphoethanolamine (n-C18:1) + H2O => sn-Glycero-3-phosphoethanolamine + H+ + octadecenoate (n-C18:1)  (cytosol)
   Genes: WP_000487668.1 or WCY_RS00225

194. Lysophospholipase L2 (2-acylglycerophosphoglycerol, n-C12:0), EC 3.1.1.5
   2-Acyl-sn-glycero-3-phosphoglycerol (n-C12:0) + H2O => laurate + Glycerophosphoglycerol + H+  (cytosol)
   Genes: WP_000487668.1 or WCY_RS00225

195. Lysophospholipase L2 (2-acylglycerophosphoglycerol, n-C14:0), EC 3.1.1.5
   2-Acyl-sn-glycero-3-phosphoglycerol (n-C14:0) + H2O => Glycerophosphoglycerol + H+ + tetradecanoate (n-C14:0)  (cytosol)
   Genes: WP_000487668.1 or WCY_RS00225

196. Lysophospholipase L2 (2-acylglycerophosphoglycerol, n-C14:1), EC 3.1.1.5
   2-Acyl-sn-glycero-3-phosphoglycerol (n-C14:1) + H2O => Glycerophosphoglycerol + H+ + tetradecenoate (n-C14:1)  (cytosol)
   Genes: WCY_RS00225 or WP_000487668.1

197. Lysophospholipase L2 (2-acylglycerophosphoglycerol, n-C16:0), EC 3.1.1.5
   2-Acyl-sn-glycero-3-phosphoglycerol (n-C16:0) + H2O => Glycerophosphoglycerol + H+ + Hexadecanoate (n-C16:0)  (cytosol)
   Genes: WCY_RS00225 or WP_000487668.1

198. Lysophospholipase L2 (2-acylglycerophosphoglycerol, n-C16:1), EC 3.1.1.5
   2-Acyl-sn-glycero-3-phosphoglycerol (n-C16:1) + H2O => Glycerophosphoglycerol + H+ + Hexadecenoate (n-C16:1)  (cytosol)
   Genes: WCY_RS00225 or WP_000487668.1

199. Lysophospholipase L2 (2-acylglycerophosphoglycerol, n-C18:0), EC 3.1.1.5
   2-Acyl-sn-glycero-3-phosphoglycerol (n-C18:0) + H2O => Glycerophosphoglycerol + H+ + octadecanoate (n-C18:0)  (cytosol)
   Genes: WP_000487668.1 or WCY_RS00225

200. Lysophospholipase L2 (2-acylglycerophosphoglycerol, n-C18:1), EC 3.1.1.5
   2-Acyl-sn-glycero-3-phosphoglycerol (n-C18:1) + H2O => Glycerophosphoglycerol + H+ + octadecenoate (n-C18:1)  (cytosol)
   Genes: WCY_RS00225 or WP_000487668.1

201. Serine-phosphoethanolamine ethanolaminephosphohydrolase
   H2O + Serine phosphoethanolamine <=> O-phosphonatoethanaminium(1-) + H+ + L-serine  (cytosol)
   Genes: WCY_RS04385 or WCY_RS07685

202. Phosphoethanolamine Cytidyltransferase, EC 2.7.7.14
   CTP + O-phosphonatoethanaminium(1-) + H+ => CDP-ethanolamine(1-) + Diphosphate  (cytosol)
   Genes: WCY_RS17685

203. Alkyl Acylglycerol Phosphoethanolamine Transferase
   1-alkyl 2-acylglycerol + CDP-ethanolamine(1-) + H+ => 1-alkyl 2-acylglycerol 3-phosphoethanolamine + CMP + H2O  (cytosol)
   Genes: WCY_RS20630 or WP_000964131.1

204. S-Adenosyl-L-Methionine:Ethanolamine-Phosphate N-Methyltransferase, EC 2.1.1.103
   S-Adenosyl-L-methionine + O-phosphonatoethanaminium(1-) <=> N-methylethanolaminium phosphate(1-) + S-Adenosyl-L-homocysteine + H+  (cytosol)
   Genes: WP_000139091.1

205. CTP:N-methylethanolamine-phosphate cytidylyltransferase
   N-methylethanolaminium phosphate(1-) + CTP + H+ <=> CDP-N-methylethanolamine + Diphosphate  (cytosol)
   Genes: WCY_RS06460 or WP_000246149.1

Subsystem: Glycerophospholipid metabolism